# Cyanoamino acid metabolism - Caballeronia sp. NK8
KEGG pathway cabk00460
Organism: Caballeronia sp. NK8 (Prokaryotes > Bacteria > Betaproteobacteria > Caballeronia)
Genes are placed on KEGG's reference pathway by orthology. The organism may not use every step.
Class: Metabolism > Metabolism of other amino acids

## Reactions
  Formamide => Ammonia. Formamide + H2O <=> Formate + Ammonia (R00524, EC 3.5.1.49). Catalysed by formamidase: NK8_39680.
  alpha-Aminopropiononitrile => Alanine. alpha-Aminopropiononitrile + 2 H2O <=> Alanine + Ammonia (R03542, EC 3.5.5.1). Catalysed by nitrilase: NK8_49830, NK8_63020.
  gamma-Amino-gamma-cyanobutanoate => Glutamate. gamma-Amino-gamma-cyanobutanoate + 2 H2O <=> Glutamate + Ammonia (R01887, EC 3.5.5.1). Catalysed by nitrilase: NK8_49830, NK8_63020.
  L-Asparagine => L-Aspartate. L-Asparagine + H2O <=> L-Aspartate + Ammonia (R00485, EC 3.5.1.1). Catalysed by L-asparaginase: NK8_13370, NK8_39870; L-asparaginase / beta-aspartyl-peptidase: NK8_32790.
  3-Cyano-L-alanine => gamma-Glutamyl-beta-cyanoalanine. 3-Cyano-L-alanine + L-Glutamate <=> gamma-Glutamyl-beta-cyanoalanine + H2O (R03970, EC 2.3.2.2). Catalysed by gamma-glutamyltranspeptidase / glutathione hydrolase: ggt (NK8_04050), ggt (NK8_37290), NK8_46060, NK8_76240.
  3-Aminopropiononitrile => gamma-Glutamyl-beta-aminopropiononitrile. 3-Aminopropiononitrile + L-Glutamate <=> gamma-Glutamyl-beta-aminopropiononitrile + H2O (R03971, EC 2.3.2.2). Catalysed by gamma-glutamyltranspeptidase / glutathione hydrolase: ggt, NK8_46060, NK8_76240.
  Glycine <=> L-Serine. 5,10-Methylenetetrahydrofolate + Glycine + H2O <=> Tetrahydrofolate + L-Serine (R00945, EC 2.1.2.1). Catalysed by glycine hydroxymethyltransferase: NK8_22880, NK8_58910, NK8_81150.
